Reactions with no subsystem in Chloroflexus aurantiacus J-10-fl
Subsystem of No description (dengxiao01/model_contorl), a genome-scale metabolic model of Chloroflexus aurantiacus J-10-fl. It holds 54 reactions and 51 genes.

1. mnxr113536, EC 4.2.1.33
   (2S)-2-isopropylmalate <=> (2R,3S)-3-isopropylmalate  (generic compartment 1)
   Genes: leuD;Caur_0169

2. mnxr113964, EC 2.8.3.20
   succinyl-CoA + (3R)-citramalate <=> (3R)-citramalyl-CoA + succinate  (generic compartment 1)
   Genes: Caur_2266

3. mnxr113995, EC 4.1.3.-, 4.1.3.46
   acetyl-CoA + pyruvate <=> (3R)-citramalyl-CoA  (generic compartment 1)
   Genes: ccl;Caur_2265

4. mnxr113965, EC 2.8.3.20
   succinyl-CoA + (R)-malate <=> succinate + (R)-malyl-CoA  (generic compartment 1)
   Genes: Caur_2266

5. mnxr165450, EC 6.1.1.22
   tRNA(Asn) + L-asparagine + ATP <=> diphosphate + AMP + L-Asparaginyl-tRNA(Asn)  (generic compartment 1)
   Genes: asnS;Caur_1428

6. mnxr165672, EC 6.3.5.6
   L-aspartyl-tRNA(Asn) + L-glutamine + ATP + H2O <=> ADP + L-glutamate + L-Asparaginyl-tRNA(Asn) + phosphate  (generic compartment 1)
   Genes: gatC;Caur_1426

7. mnxr165884, EC 6.3.5.7
   L-glutamyl-tRNA(Gln) + L-glutamine + ATP + H2O <=> ADP + L-glutamate + L-Glutaminyl-tRNA(Gln) + phosphate  (generic compartment 1)
   Genes: gatA;Caur_1712 or gatC;Caur_1426

8. mnxr166281, EC 6.1.1.17
   tRNA(Glu) + ATP + L-glutamate <=> diphosphate + AMP + L-Glutamyl-tRNA(Glu)  (generic compartment 1)
   Genes: gltX;Caur_1535

9. mnxr165528, EC 1.2.1.70
   tRNA(Glu) + (S)-4-amino-5-oxopentanoate + NADP(+) <=> L-Glutamyl-tRNA(Glu) + NADPH  (generic compartment 1)
   Genes: hemA;Caur_2593

10. mnxr165522, EC 6.1.1.11
   tRNA(Ser) + ATP + L-serine <=> L-seryl-tRNA(Ser) + diphosphate + AMP  (generic compartment 1)
   Genes: serS;Caur_0444

11. mnxr165582, EC 4.2.1.59
   a (2E)-enoyl-[ACP] + H2O <=> a (3R)-hydroxyacyl-[ACP]  (generic compartment 1)
   Genes: fabZ;Caur_1433

12. mnxr165638, EC 3.1.1.96
   tRNA + a D-alpha-amino acid <=> a D-aminoacyl-tRNA + H2O  (generic compartment 1)
   Genes: dtd;Caur_0449

13. mnxr165659, EC 6.1.1.15
   tRNA(Pro) + L-proline + ATP <=> diphosphate + AMP + L-Prolyl-tRNA(Pro)  (generic compartment 1)
   Genes: proS;Caur_1310

14. mnxr165696, EC 3.6.1.7
   an acyl phosphate + H2O <=> a carboxylate + phosphate  (generic compartment 1)
   Genes: acyP;Caur_3593

15. mnxr165929, EC 2.7.4.6
   ATP + a ribonucleoside 5'-diphosphate <=> ADP + a ribonucleoside 5'-triphosphate  (generic compartment 1)
   Genes: ndk;Caur_0697

16. mnxr166137, EC 2.7.7.48, 2.7.7.6
   RNA(n) + a ribonucleoside 5'-triphosphate <=> RNA(n+1) + diphosphate  (generic compartment 1)
   Genes: rpoB;Caur_0874 or rpoC;Caur_0873

17. mnxr166188, EC 2.7.7.8
   RNA(n) + a ribonucleoside 5'-diphosphate <=> RNA(n+1) + phosphate  (generic compartment 1)
   Genes: pnp;Caur_2047

18. mnxr165943, EC 6.1.1.23
   tRNA(Asx) + L-aspartate + ATP <=> L-aspartyl-tRNA(Asx) + diphosphate + AMP  (generic compartment 1)
   Genes: aspS;Caur_2320

19. mnxr166084, EC 6.1.1.19
   tRNA(Arg) + ATP + L-arginine <=> diphosphate + AMP + L-Arginyl-tRNA(Arg)  (generic compartment 1)
   Genes: argS;Caur_2024

20. mnxr166108, EC 6.1.1.6
   L-lysyl-tRNA(Lys) + diphosphate + AMP <=> tRNA(Lys) + L-lysine + ATP  (generic compartment 1)
   Genes: lysS;Caur_1226

21. mnxr166205, EC 5.4.99.12
   uridine(38/39/40) in tRNA <=> pseudouridine(38/39/40) in tRNA  (generic compartment 1)
   Genes: truA;Caur_2398

22. mnxr166347, EC 2.1.2.9
   N-formyl-L-methionyl-tRNA(fMet) + (6S)-5,6,7,8-tetrahydrofolate <=> L-methionyl-tRNA(fMet) + (6S)-10-formyltetrahydrofolate  (generic compartment 1)
   Genes: fmt;Caur_0033

23. mnxr166349, EC 3.5.1.88
   N-terminal N-formyl-L-methionyl-[peptide] + H2O <=> N-terminal L-methionyl-[peptide] + formate  (generic compartment 1)
   Genes: def;Caur_3094

24. mnxr166461, EC 2.5.1.78
   6,7-dimethyl-8-(1-D-ribityl)lumazine + H(+) + phosphate + 2 H2O <=> (2S)-2-hydroxy-3-oxobutyl phosphate + 5-amino-6-(D-ribitylamino)uracil  (generic compartment 1)
   Genes: ribH;Caur_2202

25. mnxr166532, EC 1.3.7.7
   reduced 2[4Fe-4S]-[ferredoxin] + 2 ATP + protochlorophyllide a + 2 H2O <=> oxidized 2[4Fe-4S]-[ferredoxin] + chlorophyllide a + 2 ADP + 2 phosphate  (generic compartment 1)
   Genes: bchB;Caur_2556 or bchL;Caur_2554 or bchN;Caur_2557

26. mnxr166633, EC 1.3.5.2
   orotate + a quinol <=> (S)-dihydroorotate + a quinone  (generic compartment 1)
   Genes: pyrD;Caur_3923

27. mnxr167440, EC 4.1.3.24
   propanoyl-CoA + glyoxylate <=> (2R,3S)-beta-methylmalyl-CoA  (generic compartment 1)
   Genes: mclA;Caur_0174

28. mnxr167441, EC 4.2.1.148
   2-methylfumaryl-CoA + H2O <=> (2R,3S)-beta-methylmalyl-CoA  (generic compartment 1)
   Genes: mch;Caur_0173

29. mnxr168189, EC 6.1.1.11
   tRNA(Sec) + ATP + L-serine <=> L-seryl-tRNA(Sec) + diphosphate + AMP  (generic compartment 1)
   Genes: serS;Caur_0444

30. mnxr168384, EC 2.7.11.32
   N(tele)-phospho-L-histidyl/L-threonyl-[pyruvate, phosphate dikinase] + ADP <=> N(tele)-phospho-L-histidyl/O-phospho-L-threonyl-[pyruvate, phosphate dikinase] + AMP  (generic compartment 1)
   Genes: Caur_2965

31. mnxr168385, EC 2.7.4.27
   N(tele)-phospho-L-histidyl/L-threonyl-[pyruvate, phosphate dikinase] + diphosphate <=> N(tele)-phospho-L-histidyl/O-phospho-L-threonyl-[pyruvate, phosphate dikinase] + phosphate  (generic compartment 1)
   Genes: Caur_2965

32. mnxr168549, EC 2.7.4.6
   ATP + a 2'-deoxyribonucleoside 5'-diphosphate <=> ADP + a 2'-deoxyribonucleoside 5'-triphosphate  (generic compartment 1)
   Genes: ndk;Caur_0697

33. mnxr166212, EC 2.7.7.31, 2.7.7.49, 2.7.7.7
   DNA(n) + a 2'-deoxyribonucleoside 5'-triphosphate <=> DNA(n+1) + diphosphate  (generic compartment 1)
   Genes: polA;Caur_0341

34. mnxr169196
   a uridine in RNA <=> a pseudouridine in RNA  (generic compartment 1)
   Genes: Caur_0901

35. mnxr170128, EC 3.1.1.96
   glycyl-tRNA(Ala) + H2O <=> tRNA(Ala) + glycine  (generic compartment 1)
   Genes: dtd;Caur_0449

36. mnxr165537, EC 6.1.1.7
   tRNA(Ala) + L-alanine + ATP <=> diphosphate + AMP + L-Alanyl-tRNA(Ala)  (generic compartment 1)
   Genes: alaS;Caur_3847

37. mnxr170284, EC 3.1.1.29
   tRNA + an N-acyl-L-amino acid <=> N-acyl-L-alpha-aminoacyl-tRNA + H2O  (generic compartment 1)
   Genes: pth;Caur_1660

38. mnxr170349, EC 2.1.3.15
   N(6)-biotinyl-L-lysyl-[protein] + malonyl-CoA <=> N(6)-carboxybiotinyl-L-lysyl-[protein] + acetyl-CoA  (generic compartment 1)
   Genes: accD;Caur_1648

39. mnxr194631, EC 4.2.99.18
   phospho-5'-(DNA) + (DNA)-3'-(deoxyribonucleoside 5'-phosphate)-(2,3-dehydro-2,3-deoxyribose 5'-phosphate) <=> (DNA)-(deoxyribonucleoside 5'-phosphate)-(deoxyribose 5'-phosphate)-(deoxyribonucleoside 5'-phosphate)  (generic compartment 1)
   Genes: mutM;fpg;Caur_1873

40. mnxr165507, EC 2.7.8.7
   holo-[ACP] + adenosine 3',5'-bisphosphate <=> apo-[ACP] + CoA  (generic compartment 1)
   Genes: acpS;Caur_0475

41. mnxr165600, EC 6.1.1.10
   tRNA(Met) + ATP + L-methionine <=> diphosphate + AMP + L-Methionyl-tRNA (Met)  (generic compartment 1)
   Genes: metG;Caur_3464

42. mnxr165815, EC 2.8.1.8
   2 oxidized [2Fe-2S]-[ferredoxin] + [[Fe-S] cluster scaffold protein carrying a second [4Fe-4S](2+) cluster] + N(6)-octanoyl-L-lysyl-[protein] + 2 (S)-S-adenosyl-L-methionine <=> 2 reduced [2Fe-2S]-[ferredoxin] + (R)-N(6)-dihydrolipoyl-L-lysyl-[protein] + [[Fe-S] cluster scaffold protein] + 2 5'-deoxyadenosine + 2 hydrogen sulfide + 4 Fe(3+) + 2 L-methionine  (generic compartment 1)
   Genes: lipA;Caur_2839

43. mnxr168241, EC 2.1.1.192
   2 oxidized [2Fe-2S]-[ferredoxin] + 2-methyladenosine(2503) in 23S rRNA + S-adenosyl-L-homocysteine + 5'-deoxyadenosine + L-methionine <=> 2 reduced [2Fe-2S]-[ferredoxin] + adenosine(2503) in 23S rRNA + 2 (S)-S-adenosyl-L-methionine  (generic compartment 1)
   Genes: rlmN;Caur_2941

44. mnxr168323, EC 2.1.1.192
   2 oxidized [2Fe-2S]-[ferredoxin] + 2-methyladenosine(37) in tRNA + S-adenosyl-L-homocysteine + 5'-deoxyadenosine + L-methionine <=> 2 reduced [2Fe-2S]-[ferredoxin] + adenosine(37) in tRNA + 2 (S)-S-adenosyl-L-methionine  (generic compartment 1)
   Genes: rlmN;Caur_2941

45. mnxr166489, EC 2.5.1.75
   adenosine(37) in tRNA + dimethylallyl diphosphate <=> N(6)-dimethylallyladenosine(37) in tRNA + diphosphate  (generic compartment 1)
   Genes: miaA;Caur_0351

46. mnxr167258, EC 2.8.4.3
   N(6)-dimethylallyladenosine(37) in tRNA + [sulfur carrier]-SH + 2 (S)-S-adenosyl-L-methionine + AH2 <=> 2-methylsulfanyl-N(6)-dimethylallyladenosine(37) in tRNA + [sulfur carrier]-H + S-adenosyl-L-homocysteine + 5'-deoxyadenosine + A + L-methionine  (generic compartment 1)
   Genes: miaB;Caur_2414

47. mnxr167263, EC 2.8.4.4
   3-methylsulfanyl-L-aspartate(89)-[ribosomal protein uS12]-hydrogen + [sulfur carrier]-H + S-adenosyl-L-homocysteine + 5'-deoxyadenosine + A + L-methionine <=> L-aspartate(89)-[ribosomal protein uS12]-hydrogen + [sulfur carrier]-SH + 2 (S)-S-adenosyl-L-methionine + AH2  (generic compartment 1)
   Genes: rimO;Caur_1853

48. mnxr167225, EC 2.1.1.228
   guanosine(37) in tRNA + (S)-S-adenosyl-L-methionine <=> N(1)-methylguanosine(37) in tRNA + S-adenosyl-L-homocysteine  (generic compartment 1)
   Genes: trmD;Caur_0348

49. mnxr168206, EC 2.1.1.33
   N(7)-methylguanosine(46) in tRNA + S-adenosyl-L-homocysteine <=> guanosine(46) in tRNA + (S)-S-adenosyl-L-methionine  (generic compartment 1)
   Genes: trmB;Caur_3101

50. mnxr168236, EC 2.1.1.297
   L-glutaminyl-[peptide chain release factor] + (S)-S-adenosyl-L-methionine <=> N(5)-methyl-L-glutaminyl-[peptide chain release factor] + S-adenosyl-L-homocysteine  (generic compartment 1)
   Genes: prmC;Caur_1618

51. mnxr168244, EC 2.1.1.199
   cytidine(1402) in 16S rRNA + (S)-S-adenosyl-L-methionine <=> N(4)-methylcytidine(1402) in 16S rRNA + S-adenosyl-L-homocysteine  (generic compartment 1)
   Genes: rsmH;mraW;Caur_0763

52. mnxr170231
   N(6),N(6),N(6)-trimethyl-L-lysyl-[protein] + 3 S-adenosyl-L-homocysteine <=> L-lysyl-[protein] + 3 (S)-S-adenosyl-L-methionine  (generic compartment 1)
   Genes: prmA;Caur_1839

53. mnxr165895, EC 2.3.1.181
   octanoyl-[ACP] + L-lysyl-[protein] <=> holo-[ACP] + N(6)-octanoyl-L-lysyl-[protein]  (generic compartment 1)
   Genes: lipB;Caur_2835

54. mnxr168982, EC 2.8.1.13
   L-cysteinyl-[protein] + 2-thiouridine(34) in tRNA + diphosphate + A + AMP <=> S-sulfanyl-L-cysteinyl-[protein] + uridine(34) in tRNA + AH2 + ATP  (generic compartment 1)
   Genes: mnmA;Caur_0670